Transport, Inner Membrane in Shigella dysenteriae Sd197 (part 1 of 2)
Subsystem of Shigella dysenteriae Sd197 (cnapy-org/metabolic-pathway-maps), a genome-scale metabolic model of Shigella dysenteriae Sd197. It holds 270 reactions and 156 genes.

1. 1,2 diacylglycerol transport via flipping (periplasm to cytoplasm, n-C12:0)
   1,2-Diacyl-sn-glycerol (didodecanoyl, n-C12:0) [periplasm] => 1,2-Diacyl-sn-glycerol (didodecanoyl, n-C12:0) [cytosol]

2. 1,2 diacylglycerol transport via flipping (periplasm to cytoplasm, n-C14:0)
   1,2-Diacyl-sn-glycerol (ditetradecanoyl, n-C14:0) [periplasm] => 1,2-Diacyl-sn-glycerol (ditetradecanoyl, n-C14:0) [cytosol]

3. 1,2 diacylglycerol transport via flipping (periplasm to cytoplasm, n-C14:1)
   1,2-Diacyl-sn-glycerol (ditetradec-7-enoyl, n-C14:1) [periplasm] => 1,2-Diacyl-sn-glycerol (ditetradec-7-enoyl, n-C14:1) [cytosol]

4. 1,2 diacylglycerol transport via flipping (periplasm to cytoplasm, n-C16:0)
   1,2-Diacyl-sn-glycerol (dihexadecanoyl, n-C16:0) [periplasm] => 1,2-Diacyl-sn-glycerol (dihexadecanoyl, n-C16:0) [cytosol]

5. 1,2 diacylglycerol transport via flipping (periplasm to cytoplasm, n-C16:1)
   1,2-Diacyl-sn-glycerol (dihexadec-9-enoyl, n-C16:1) [periplasm] => 1,2-Diacyl-sn-glycerol (dihexadec-9-enoyl, n-C16:1) [cytosol]

6. 1,2 diacylglycerol transport via flipping (periplasm to cytoplasm, n-C18:0)
   1,2-Diacyl-sn-glycerol (dioctadecanoyl, n-C18:0) [periplasm] => 1,2-Diacyl-sn-glycerol (dioctadecanoyl, n-C18:0) [cytosol]

7. 1,2 diacylglycerol transport via flipping (periplasm to cytoplasm, n-C18:1)
   1,2-Diacyl-sn-glycerol (dioctadec-11-enoyl, n-C18:1) [periplasm] => 1,2-Diacyl-sn-glycerol (dioctadec-11-enoyl, n-C18:1) [cytosol]

8. (R)-Propane-1,2-diol facilitated transport (periplasm)
   (R)-Propane-1,2-diol [periplasm] <=> (R)-Propane-1,2-diol [cytosol]

9. (S)-Propane-1,2-diol facilitated transport (periplasm)
   (S)-Propane-1,2-diol [periplasm] <=> (S)-Propane-1,2-diol [cytosol]

10. 2,3-diaminopropionate transport in via proton symport
   2,3-diaminopropionate [periplasm] + H+ [periplasm] => 2,3-diaminopropionate [cytosol] + H+ [cytosol]

11. 2-Acyl-sn-glycero-3-phosphatidate (n-C12:0) transporter via facilitated diffusion (periplasm)
   2-dodecanoyl-sn-glycerol 3-phosphate [periplasm] => 2-dodecanoyl-sn-glycerol 3-phosphate [cytosol]
   Genes: ygeD [SDY_3052]

12. 2-Acyl-sn-glycero-3-phosphatidate (n-C14:0) transporter via facilitated diffusion (periplasm)
   2-tetradecanoyl-sn-glycerol 3-phosphate [periplasm] => 2-tetradecanoyl-sn-glycerol 3-phosphate [cytosol]
   Genes: ygeD [SDY_3052]

13. 2-Acyl-sn-glycero-3-phosphatidate (n-C14:1) transporter via facilitated diffusion (periplasm)
   2-tetradec-7-enoyl-sn-glycerol 3-phosphate [periplasm] => 2-tetradec-7-enoyl-sn-glycerol 3-phosphate [cytosol]
   Genes: ygeD [SDY_3052]

14. 2-Acyl-sn-glycero-3-phosphatidate (n-C16:0) transporter via facilitated diffusion (periplasm)
   2-hexadecanoyl-sn-glycerol 3-phosphate [periplasm] => 2-hexadecanoyl-sn-glycerol 3-phosphate [cytosol]
   Genes: ygeD [SDY_3052]

15. 2-Acyl-sn-glycero-3-phosphatidate (n-C16:1) transporter via facilitated diffusion (periplasm)
   2-hexadec-9-enoyl-sn-glycerol 3-phosphate [periplasm] => 2-hexadec-9-enoyl-sn-glycerol 3-phosphate [cytosol]
   Genes: ygeD [SDY_3052]

16. 2-Acyl-sn-glycero-3-phosphatidate (n-C18:0) transporter via facilitated diffusion (periplasm)
   2-octadecanoyl-sn-glycerol 3-phosphate [periplasm] => 2-octadecanoyl-sn-glycerol 3-phosphate [cytosol]
   Genes: ygeD [SDY_3052]

17. 2-Acyl-sn-glycero-3-phosphatidate (n-C18:1) transporter via facilitated diffusion (periplasm)
   2-octadec-11-enoyl-sn-glycerol 3-phosphate [periplasm] => 2-octadec-11-enoyl-sn-glycerol 3-phosphate [cytosol]
   Genes: ygeD [SDY_3052]

18. 2-Acyl-sn-glycero-3-phosphoethanolamine (n-C12:0) transporter via facilitated diffusion (periplasm)
   2-Acyl-sn-glycero-3-phosphoethanolamine (n-C12:0) [periplasm] => 2-Acyl-sn-glycero-3-phosphoethanolamine (n-C12:0) [cytosol]
   Genes: ygeD [SDY_3052]

19. 2-Acyl-sn-glycero-3-phosphoethanolamine (n-C14:0) transporter via facilitated diffusion (periplasm)
   2-Acyl-sn-glycero-3-phosphoethanolamine (n-C14:0) [periplasm] => 2-Acyl-sn-glycero-3-phosphoethanolamine (n-C14:0) [cytosol]
   Genes: ygeD [SDY_3052]

20. 2-Acyl-sn-glycero-3-phosphoethanolamine (n-C14:1) transporter via facilitated diffusion (periplasm)
   2-Acyl-sn-glycero-3-phosphoethanolamine (n-C14:1) [periplasm] => 2-Acyl-sn-glycero-3-phosphoethanolamine (n-C14:1) [cytosol]
   Genes: ygeD [SDY_3052]

21. 2-Acyl-sn-glycero-3-phosphoethanolamine (n-C16:0) transporter via facilitated diffusion (periplasm)
   2-Acyl-sn-glycero-3-phosphoethanolamine (n-C16:0) [periplasm] => 2-Acyl-sn-glycero-3-phosphoethanolamine (n-C16:0) [cytosol]
   Genes: ygeD [SDY_3052]

22. 2-Acyl-sn-glycero-3-phosphoethanolamine (n-C16:1) transporter via facilitated diffusion (periplasm)
   2-Acyl-sn-glycero-3-phosphoethanolamine (n-C16:1) [periplasm] => 2-Acyl-sn-glycero-3-phosphoethanolamine (n-C16:1) [cytosol]
   Genes: ygeD [SDY_3052]

23. 2-Acyl-sn-glycero-3-phosphoethanolamine (n-C18:0) transporter via facilitated diffusion (periplasm)
   2-Acyl-sn-glycero-3-phosphoethanolamine (n-C18:0) [periplasm] => 2-Acyl-sn-glycero-3-phosphoethanolamine (n-C18:0) [cytosol]
   Genes: ygeD [SDY_3052]

24. 2-Acyl-sn-glycero-3-phosphoethanolamine (n-C18:1) transporter via facilitated diffusion (periplasm)
   2-Acyl-sn-glycero-3-phosphoethanolamine (n-C18:1) [periplasm] => 2-Acyl-sn-glycero-3-phosphoethanolamine (n-C18:1) [cytosol]
   Genes: ygeD [SDY_3052]

25. 2-Acyl-sn-glycero-3-phosphoglycerol (n-C12:0) transporter via facilitated diffusion (periplasm)
   2-Acyl-sn-glycero-3-phosphoglycerol (n-C12:0) [periplasm] => 2-Acyl-sn-glycero-3-phosphoglycerol (n-C12:0) [cytosol]
   Genes: ygeD [SDY_3052]

26. 2-Acyl-sn-glycero-3-phosphoglycerol (n-C14:0) transporter via facilitated diffusion (periplasm)
   2-Acyl-sn-glycero-3-phosphoglycerol (n-C14:0) [periplasm] => 2-Acyl-sn-glycero-3-phosphoglycerol (n-C14:0) [cytosol]
   Genes: ygeD [SDY_3052]

27. 2-Acyl-sn-glycero-3-phosphoglycerol (n-C14:1) transporter via facilitated diffusion (periplasm)
   2-Acyl-sn-glycero-3-phosphoglycerol (n-C14:1) [periplasm] => 2-Acyl-sn-glycero-3-phosphoglycerol (n-C14:1) [cytosol]
   Genes: ygeD [SDY_3052]

28. 2-Acyl-sn-glycero-3-phosphoglycerol (n-C16:0) transporter via facilitated diffusion (periplasm)
   2-Acyl-sn-glycero-3-phosphoglycerol (n-C16:0) [periplasm] => 2-Acyl-sn-glycero-3-phosphoglycerol (n-C16:0) [cytosol]
   Genes: ygeD [SDY_3052]

29. 2-Acyl-sn-glycero-3-phosphoglycerol (n-C16:1) transporter via facilitated diffusion (periplasm)
   2-Acyl-sn-glycero-3-phosphoglycerol (n-C16:1) [periplasm] => 2-Acyl-sn-glycero-3-phosphoglycerol (n-C16:1) [cytosol]
   Genes: ygeD [SDY_3052]

30. 2-Acyl-sn-glycero-3-phosphoglycerol (n-C18:0) transporter via facilitated diffusion (periplasm)
   2-Acyl-sn-glycero-3-phosphoglycerol (n-C18:0) [periplasm] => 2-Acyl-sn-glycero-3-phosphoglycerol (n-C18:0) [cytosol]
   Genes: ygeD [SDY_3052]

31. 2-Acyl-sn-glycero-3-phosphoglycerol (n-C18:1) transporter via facilitated diffusion (periplasm)
   2-Acyl-sn-glycero-3-phosphoglycerol (n-C18:1) [periplasm] => 2-Acyl-sn-glycero-3-phosphoglycerol (n-C18:1) [cytosol]
   Genes: ygeD [SDY_3052]

32. 3-hydroxypropionate transport via proton symport (periplasm)
   3-Hydroxypropanoate [cytosol] + H+ [cytosol] => 3-Hydroxypropanoate [periplasm] + H+ [periplasm]

33. 5-Methylthio-D-ribose transport via proton symport (periplasm)
   5-Methylthio-D-ribose [cytosol] + H+ [cytosol] => 5-Methylthio-D-ribose [periplasm] + H+ [periplasm]

34. Acetaldehyde reversible transport (periplasm)
   Acetaldehyde [periplasm] <=> Acetaldehyde [cytosol]
   Genes: none (spontaneous)

35. N-Acetyl-D-glucosamine transport via PEP:Pyr PTS  (periplasm)
   N-Acetyl-D-glucosamine [periplasm] + Phosphoenolpyruvate [cytosol] => N-Acetyl-D-glucosamine 6-phosphate [cytosol] + Pyruvate [cytosol]
   Genes: (ptsH [SDY_2612] and crr [SDY_2614] and ptsG [SDY_2049] and ptsI [SDY_2613]) or (ptsH [SDY_2612] and nagE [SDY_0613] and ptsI [SDY_2613])

36. Pyruvate reversible transport via proton symport (periplasm)
   H+ [periplasm] + Pyruvate [periplasm] <=> H+ [cytosol] + Pyruvate [cytosol]

37. N-acetylmuramate transport via PEP:Pyr PTS (periplasm)
   N-Acetylmuramate [periplasm] + Phosphoenolpyruvate [cytosol] => N-acetylmuramate 6-phosphate [cytosol] + Pyruvate [cytosol]
   Genes: ptsH [SDY_2612] and crr [SDY_2614] and SDY_2625 and ptsI [SDY_2613]

38. N-acetylneuraminate proton symport (periplasm)
   N-Acetylneuraminate [periplasm] + H+ [periplasm] => N-Acetylneuraminate [cytosol] + H+ [cytosol]
   Genes: nanT [SDY_3399]

39. O-Acetyl-L-serine export via facilitated transport
   O-Acetyl-L-serine [cytosol] => O-Acetyl-L-serine [periplasm]
   Genes: eamB or ydeD [SDY_1594]

40. Acetate reversible transport via proton symport (periplasm)
   Acetate [periplasm] + H+ [periplasm] <=> Acetate [cytosol] + H+ [cytosol]

41. Adenine transport via proton symport (reversible) (periplasm)
   Adenine [periplasm] + H+ [periplasm] <=> Adenine [cytosol] + H+ [cytosol]
   Genes: yicE [SDY_4086] or yieG [SDY_4199]

42. Adenosine transport in via proton symport (periplasm)
   Adenosine [periplasm] + H+ [periplasm] => Adenosine [cytosol] + H+ [cytosol]
   Genes: nupG [SDY_3108] or nupC [SDY_2593]

43. Adenosylcobalamin transport via ABC system (periplasm)
   Adenosylcobalamin [periplasm] + ATP [cytosol] + H2O [cytosol] => Adenosylcobalamin [cytosol] + ADP [cytosol] + H+ [cytosol] + Phosphate [cytosol]
   Genes: btuD [SDY_1804] and btuC [SDY_1806] and yadT [SDY_0174]

44. 2-oxoglutarate reversible transport via symport (periplasm)
   2-Oxoglutarate [periplasm] + H+ [periplasm] <=> 2-Oxoglutarate [cytosol] + H+ [cytosol]
   Genes: kgtP [SDY_2830]

45. D-alanyl-D-alanine (DalaDala) transport via ABC system (periplasm)
   D-Alanyl-D-alanine [periplasm] + ATP [cytosol] + H2O [cytosol] => ADP [cytosol] + D-Alanyl-D-alanine [cytosol] + H+ [cytosol] + Phosphate [cytosol]
   Genes: dppD [SDY_4564] and dppB [SDY_4566] and dppA [SDY_4567] and dppC [SDY_4565] and dppF [SDY_4563]

46. L-alanine transport via ABC system (periplasm)
   L-Alanine [periplasm] + ATP [cytosol] + H2O [cytosol] => ADP [cytosol] + L-Alanine [cytosol] + H+ [cytosol] + Phosphate [cytosol]
   Genes: livJ [SDY_3611] and livG [SDY_3604] and livF [SDY_3603] and livH [SDY_3606] and livM [SDY_3605]

47. L-alanine transport in via proton symport (periplasm)
   L-Alanine [periplasm] + H+ [periplasm] <=> L-Alanine [cytosol] + H+ [cytosol]

48. L-alanine transport in via proton symport (periplasm)
   L-Alanine [periplasm] + H+ [periplasm] => L-Alanine [cytosol] + H+ [cytosol]
   Genes: cycA [SDY_4378]

49. L-alanine transport in via sodium symport (periplasm)
   L-Alanine [periplasm] + Sodium [periplasm] => L-Alanine [cytosol] + Sodium [cytosol]
   Genes: yaaJ [SDY_0007]

50. Aerobactin transport via ABC system (periplasm)
   Aerobactin [periplasm] + ATP [cytosol] + H2O [cytosol] => ADP [cytosol] + Aerobactin [cytosol] + H+ [cytosol] + Phosphate [cytosol]
   Genes: fhuC [SDY_0167] and fhuB [SDY_0169] and fhuD [SDY_0168]

51. Arbutin transport via PEP:Pyr PTS (periplasm)
   Arbutin [periplasm] + Phosphoenolpyruvate [cytosol] => Arbutin 6-phosphate [cytosol] + Pyruvate [cytosol]
   Genes: ptsH [SDY_2612] and ascB [SDY_2912] and ptsI [SDY_2613]

52. L-ascorbate transport via PEP:Pyr PTS (periplasm)
   L-Ascorbate [periplasm] + Phosphoenolpyruvate [cytosol] => L-ascorbate-6-phosphate [cytosol] + Pyruvate [cytosol]
   Genes: sgaB [SDY_4363] and ptsI [SDY_2613] and ptsH [SDY_2612] and ptxA [SDY_4364] and sgaT [SDY_4362]

53. L-asparagine transport via ABC system (periplasm)
   L-Asparagine [periplasm] + ATP [cytosol] + H2O [cytosol] => ADP [cytosol] + L-Asparagine [cytosol] + H+ [cytosol] + Phosphate [cytosol]

54. L-asparagine reversible transport via proton symport (periplasm)
   L-Asparagine [periplasm] + H+ [periplasm] <=> L-Asparagine [cytosol] + H+ [cytosol]
   Genes: ansP [SDY_1952]

55. Arsenite efflux via ATP hydrolysis (periplasm), EC 3.6.3.16
   Arsenite [cytosol] + ATP [cytosol] + H2O [cytosol] => ADP [cytosol] + Arsenite [periplasm] + H+ [cytosol] + Phosphate [cytosol]
   Genes: arsB [SDY_3560]

56. Aspartate transport via proton symport (2 H) (periplasm)
   L-Aspartate [periplasm] + 2 H+ [periplasm] => L-Aspartate [cytosol] + 2 H+ [cytosol]
   Genes: dctA [SDY_4548]

57. L-aspartate transport in via proton symport (periplasm)
   L-Aspartate [periplasm] + H+ [periplasm] <=> L-Aspartate [cytosol] + H+ [cytosol]

58. L-asparate transport via proton symport (3 H) (periplasm)
   L-Aspartate [periplasm] + 3 H+ [periplasm] => L-Aspartate [cytosol] + 3 H+ [cytosol]
   Genes: dcuA [SDY_4443] or dcuB [SDY_4232]

59. Beta-alanine transport in via proton symport (periplasm)
   Beta-Alanine [periplasm] + H+ [periplasm] => Beta-Alanine [cytosol] + H+ [cytosol]
   Genes: cycA [SDY_4378]

60. Biotin transport via proton symport (periplasm)
   Biotin [periplasm] + H+ [periplasm] => Biotin [cytosol] + H+ [cytosol]

61. Butanesulfonate transport via ABC system (periplasm)
   ATP [cytosol] + Butanesulfonate [periplasm] + H2O [cytosol] => ADP [cytosol] + Butanesulfonate [cytosol] + H+ [cytosol] + Phosphate [cytosol]
   Genes: (ycbE [SDY_2324] and ycbO [SDY_2320] and ycbM [SDY_2323]) or (tauB [SDY_0504] and tauA [SDY_0505] and tauC [SDY_0503])

62. Cobinamide transport via ABC system (uptake, periplasm), EC 3.6.3.33
   ATP [cytosol] + Cobinamide [periplasm] + H2O [cytosol] => ADP [cytosol] + Cobinamide [cytosol] + H+ [cytosol] + Phosphate [cytosol]
   Genes: btuD [SDY_1804] and btuC [SDY_1806] and yadT [SDY_0174]

63. Cob(1)alamin transport via ABC system (periplasm), EC 3.6.3.33
   ATP [cytosol] + Cob(I)alamin [periplasm] + H2O [cytosol] => ADP [cytosol] + Cob(I)alamin [cytosol] + H+ [cytosol] + Phosphate [cytosol]
   Genes: btuD [SDY_1804] and btuC [SDY_1806] and yadT [SDY_0174]

64. L-Cysteinylglycine (Cys-Gly) transport via ABC system (periplasm)
   ATP [cytosol] + Cys-Gly [periplasm] + H2O [cytosol] => ADP [cytosol] + Cys-Gly [cytosol] + H+ [cytosol] + Phosphate [cytosol]
   Genes: dppD [SDY_4564] and dppB [SDY_4566] and dppA [SDY_4567] and dppC [SDY_4565] and dppF [SDY_4563]

65. Chitobiose transport via PEP:Pyr PTS (periplasm)
   N,N'-diacetylchitobiose [periplasm] + Phosphoenolpyruvate [cytosol] => Diacetylchitobiose-6-phosphate [cytosol] + Pyruvate [cytosol]
   Genes: ptsI [SDY_2613]

66. Citrate transport out via proton antiport (periplasm)
   Citrate [cytosol] + H+ [periplasm] => Citrate [periplasm] + H+ [cytosol]

67. CO2 transporter via diffusion (periplasm)
   CO2 [periplasm] <=> CO2 [cytosol]
   Genes: none (spontaneous)

68. Coprogen transport via ABC system (periplasm)
   ATP [cytosol] + Coprogen [periplasm] + H2O [cytosol] => ADP [cytosol] + Coprogen [cytosol] + H+ [cytosol] + Phosphate [cytosol]
   Genes: fhuC [SDY_0167] and fhuB [SDY_0169] and fhuD [SDY_0168]

69. L-carnitine outward transport (H+ antiport)
   L-Carnitine [periplasm] + H+ [periplasm] <=> L-Carnitine [cytosol] + H+ [cytosol]
   Genes: proP [SDY_4102]

70. Carnitine/butyrobetaine antiporter (periplasm)
   L-Carnitine [periplasm] + Gamma-butyrobetaine [cytosol] => L-Carnitine [cytosol] + Gamma-butyrobetaine [periplasm]
   Genes: caiT [SDY_0062]

71. Cronobetaine outward transport (H+ antiport)
   Crotonobetaine [periplasm] + H+ [periplasm] <=> Crotonobetaine [cytosol] + H+ [cytosol]
   Genes: proP [SDY_4102]

72. D-cysteine uptake via ABC system (periplasm)
   ATP [cytosol] + D-Cysteine [periplasm] + H2O [cytosol] => ADP [cytosol] + D-Cysteine [cytosol] + H+ [cytosol] + Phosphate [cytosol]

73. Cytidine transport in via proton symport (periplasm)
   Cytidine [periplasm] + H+ [periplasm] => Cytidine [cytosol] + H+ [cytosol]
   Genes: nupC [SDY_2593] or nupG [SDY_3108]

74. Cytidine transport in via proton symport (periplasm)
   Cytidine [periplasm] + H+ [periplasm] <=> Cytidine [cytosol] + H+ [cytosol]

75. D-lactate transport via proton symport (periplasm)
   H+ [periplasm] + D-Lactate [periplasm] <=> H+ [cytosol] + D-Lactate [cytosol]
   Genes: lldP [SDY_4036]

76. Deoxyadenosine transport in via proton symport (periplasm)
   Deoxyadenosine [periplasm] + H+ [periplasm] => Deoxyadenosine [cytosol] + H+ [cytosol]
   Genes: nupG [SDY_3108] or nupC [SDY_2593]

77. D-alanine transport in via proton symport (periplasm)
   D-Alanine [periplasm] + H+ [periplasm] => D-Alanine [cytosol] + H+ [cytosol]
   Genes: cycA [SDY_4378]

78. M-diaminopimelic acid ABC transport (periplasm)
   Meso-2,6-Diaminoheptanedioate [periplasm] + ATP [cytosol] + H2O [cytosol] => Meso-2,6-Diaminoheptanedioate [cytosol] + ADP [cytosol] + H+ [cytosol] + Phosphate [cytosol]

79. Deoxycytidine transport in via proton symport (periplasm)
   Deoxycytidine [periplasm] + H+ [periplasm] => Deoxycytidine [cytosol] + H+ [cytosol]
   Genes: nupC [SDY_2593] or nupG [SDY_3108]

80. 2-dehydro-3-deoxy-D-gluconate transport via proton symport, reversible (periplasm)
   2-Dehydro-3-deoxy-D-gluconate [periplasm] + H+ [periplasm] <=> 2-Dehydro-3-deoxy-D-gluconate [cytosol] + H+ [cytosol]
   Genes: kdgT [SDY_3837]

81. Deoxyguanosine transport in via proton symport (periplasm)
   Deoxyguanosine [periplasm] + H+ [periplasm] => Deoxyguanosine [cytosol] + H+ [cytosol]
   Genes: nupG [SDY_3108]

82. Dihydroxyacetone transport via facilitated diffusion (periplasm)
   Dihydroxyacetone [periplasm] <=> Dihydroxyacetone [cytosol]

83. Deoxyinosine transport in via proton symport (periplasm)
   Deoxyinosine [periplasm] + H+ [periplasm] => Deoxyinosine [cytosol] + H+ [cytosol]
   Genes: nupG [SDY_3108]

84. Dimethyl sulfoxide transport via diffusion (periplasm)
   Dimethyl sulfoxide [periplasm] <=> Dimethyl sulfoxide [cytosol]
   Genes: none (spontaneous)

85. D-serine transport in via proton symport (periplasm)
   H+ [periplasm] + D-Serine [periplasm] => H+ [cytosol] + D-Serine [cytosol]
   Genes: cycA [SDY_4378]

86. Deoxyuridine transport in via proton symport (periplasm)
   Deoxyuridine [periplasm] + H+ [periplasm] => Deoxyuridine [cytosol] + H+ [cytosol]
   Genes: nupG [SDY_3108] or nupC [SDY_2593]

87. Ethanolamine transport in via proton symport
   Ethanolamine [periplasm] + H+ [periplasm] => Ethanolamine [cytosol] + H+ [cytosol]

88. Ethanesulfonate transport via ABC system (periplasm)
   ATP [cytosol] + Ethanesulfonate [periplasm] + H2O [cytosol] => ADP [cytosol] + Ethanesulfonate [cytosol] + H+ [cytosol] + Phosphate [cytosol]
   Genes: ycbE [SDY_2324] and ycbO [SDY_2320] and ycbM [SDY_2323]

89. Ethanol reversible transport via diffusion (periplasm)
   Ethanol [periplasm] <=> Ethanol [cytosol]
   Genes: none (spontaneous)

90. Fructose-6-phosphate transport via phosphate antiport (periplasm)
   D-Fructose 6-phosphate [periplasm] + 2 Phosphate [cytosol] => D-Fructose 6-phosphate [cytosol] + 2 Phosphate [periplasm]
   Genes: uhpT [SDY_4147]

91. Formaldehyde transport via diffusion (periplasm)
   Formaldehyde [periplasm] <=> Formaldehyde [cytosol]
   Genes: none (spontaneous)

92. Enterochelin transport (secretion)
   Enterochelin [cytosol] + H+ [periplasm] => Enterochelin [periplasm] + H+ [cytosol]
   Genes: ybdA [SDY_0522]

93. D-fructose transport via PEP:Pyr PTS (periplasm)
   D-Fructose [periplasm] + Phosphoenolpyruvate [cytosol] => D-Fructose 1-phosphate [cytosol] + Pyruvate [cytosol]
   Genes: ptsH [SDY_2612] and fruA [SDY_2315] and fruB [SDY_2317] and ptsI [SDY_2613]

94. Fumarate transport via proton symport (2 H) (periplasm)
   Fumarate [periplasm] + 2 H+ [periplasm] => Fumarate [cytosol] + 2 H+ [cytosol]
   Genes: dctA [SDY_4548]

95. Fumarate transport via proton symport (3 H) (periplasm)
   Fumarate [periplasm] + 3 H+ [periplasm] => Fumarate [cytosol] + 3 H+ [cytosol]
   Genes: dcuA [SDY_4443] or dcuB [SDY_4232]

96. Glucose-6-phosphate transport via phosphate antiport (periplasm)
   D-Glucose 6-phosphate [periplasm] + 2 Phosphate [cytosol] => D-Glucose 6-phosphate [cytosol] + 2 Phosphate [periplasm]
   Genes: uhpT [SDY_4147]

97. L-galactonate transport via proton symport (periplasm)
   L-Galactonate [periplasm] + H+ [periplasm] => L-Galactonate [cytosol] + H+ [cytosol]
   Genes: yjjL

98. D-galactarte transport via proton symport, reversible (periplasm)
   D-Galactarate [periplasm] + H+ [periplasm] <=> D-Galactarate [cytosol] + H+ [cytosol]
   Genes: gudP or garP

99. D-galacturonate transport via proton symport, reversible (periplasm)
   D-Galacturonate [periplasm] + H+ [periplasm] <=> D-Galacturonate [cytosol] + H+ [cytosol]
   Genes: exuT [SDY_3278]

100. D-galactose transport in via proton symport (periplasm)
   D-Galactose [periplasm] + H+ [periplasm] => D-Galactose [cytosol] + H+ [cytosol]
   Genes: galP [SDY_3129]

101. D-Glucosamine 6-phosphate transport via phosphate antiport (periplasm)
   D-Glucosamine 6-phosphate [periplasm] + 2 Phosphate [cytosol] => D-Glucosamine 6-phosphate [cytosol] + 2 Phosphate [periplasm]
   Genes: uhpT [SDY_4147]

102. D-gluconate transport via proton symport, reversible (periplasm)
   D-Gluconate [periplasm] + H+ [periplasm] <=> D-Gluconate [cytosol] + H+ [cytosol]
   Genes: gntU [SDY_3587] or gntT [SDY_3661]

103. D-glucarate transport via proton symport, reversible (periplasm)
   D-Glucarate [periplasm] + H+ [periplasm] <=> D-Glucarate [cytosol] + H+ [cytosol]
   Genes: garP or gudP

104. D-glucuronate transport via proton symport, reversible (periplasm)
   D-Glucuronate [periplasm] + H+ [periplasm] <=> D-Glucuronate [cytosol] + H+ [cytosol]
   Genes: kdgT [SDY_3837] or exuT [SDY_3278]

105. D-glucose transport via PEP:Pyr PTS (periplasm)
   D-Glucose [periplasm] + Phosphoenolpyruvate [cytosol] => D-Glucose 6-phosphate [cytosol] + Pyruvate [cytosol]
   Genes: (ptsH [SDY_2612] and crr [SDY_2614] and malX [SDY_1842] and ptsI [SDY_2613]) or (ptsH [SDY_2612] and crr [SDY_2614] and ptsG [SDY_2049] and ptsI [SDY_2613])

106. D-glucose transport in via proton symport (periplasm)
   D-Glucose [periplasm] + H+ [periplasm] => D-Glucose [cytosol] + H+ [cytosol]
   Genes: galP [SDY_3129]

107. L-glutamine transport via ABC system (periplasm), EC 3.6.3.21
   ATP [cytosol] + L-Glutamine [periplasm] + H2O [cytosol] => ADP [cytosol] + L-Glutamine [cytosol] + H+ [cytosol] + Phosphate [cytosol]
   Genes: glnP [SDY_0786] and glnH [SDY_0785] and glnQ [SDY_0787]

108. Na+/glutamate symport (periplasm)
   L-Glutamate [periplasm] + Sodium [periplasm] => L-Glutamate [cytosol] + Sodium [cytosol]
   Genes: gltS [SDY_4085]

109. 4-aminobutyrate/glutamate antiport (periplasm)
   4-Aminobutanoate [cytosol] + L-Glutamate [periplasm] <=> 4-Aminobutanoate [periplasm] + L-Glutamate [cytosol]
   Genes: xasA [SDY_1614]

110. 4-aminobutyrate transport in via proton symport (periplasm)
   4-Aminobutanoate [periplasm] + H+ [periplasm] => 4-Aminobutanoate [cytosol] + H+ [cytosol]
   Genes: gabP [SDY_2853]

111. Glyceraldehyde facilitated diffusion (periplasm)
   D-Glyceraldehyde [periplasm] <=> D-Glyceraldehyde [cytosol]
   Genes: glpF [SDY_3817]

112. Glycine betaine transport via proton symport (periplasm)
   Glycine betaine [periplasm] + H+ [periplasm] => Glycine betaine [cytosol] + H+ [cytosol]
   Genes: proP [SDY_4102]

113. Glycine betaine transport via proton symport (periplasm)
   Glycine betaine [periplasm] + H+ [periplasm] <=> Glycine betaine [cytosol] + H+ [cytosol]
   Genes: proP [SDY_4102]

114. Glycerol-3-phosphate : phosphate antiporter (periplasm)
   Glycerol 3-phosphate [periplasm] + Phosphate [cytosol] => Glycerol 3-phosphate [cytosol] + Phosphate [periplasm]
   Genes: glpT [SDY_2435]

115. D-glycerate transport via proton symport, reversible (periplasm)
   (R)-Glycerate [periplasm] + H+ [periplasm] <=> (R)-Glycerate [cytosol] + H+ [cytosol]
   Genes: gudP or garP

116. Glycolate transport via proton symport, reversible (periplasm)
   Glycolate [periplasm] + H+ [periplasm] <=> Glycolate [cytosol] + H+ [cytosol]
   Genes: lldP [SDY_4036]

117. Glycerol transport via channel (periplasm)
   Glycerol [cytosol] <=> Glycerol [periplasm]
   Genes: glpF [SDY_3817] (can also be spontaneous)

118. Glycine transport in via proton symport (periplasm)
   Glycine [periplasm] + H+ [periplasm] => Glycine [cytosol] + H+ [cytosol]
   Genes: cycA [SDY_4378]

119. Glycine transport in via proton symport (periplasm)
   Glycine [periplasm] + H+ [periplasm] <=> Glycine [cytosol] + H+ [cytosol]

120. Glycine transport in via sodium symport (periplasm)
   Glycine [periplasm] + Sodium [periplasm] => Glycine [cytosol] + Sodium [cytosol]
   Genes: yaaJ [SDY_0007]

121. Guanosine transport in via proton symport (periplasm)
   Guanosine [periplasm] + H+ [periplasm] => Guanosine [cytosol] + H+ [cytosol]
   Genes: nupG [SDY_3108]

122. Guanine transport in via proton symport (periplasm)
   Guanine [periplasm] + H+ [periplasm] => Guanine [cytosol] + H+ [cytosol]
   Genes: yicE [SDY_4086]

123. Guanine transport via diffusion (periplasm)
   Guanine [periplasm] <=> Guanine [cytosol]

124. H2O transport via diffusion (periplasm)
   H2O [periplasm] <=> H2O [cytosol]
   Genes: aqpZ [SDY_2388] (can also be spontaneous)

125. H2s transport (periplasm)
   Hydrogen sulfide [cytosol] => Hydrogen sulfide [periplasm]
   Genes: none (spontaneous)

126. Hydrogen transport diffusion (periplasm)
   H2 [periplasm] <=> H2 [cytosol]
   Genes: none (spontaneous)

127. L-histidine transport via ABC system (periplasm), EC 3.6.3.21
   ATP [cytosol] + H2O [cytosol] + L-Histidine [periplasm] => ADP [cytosol] + H+ [cytosol] + L-Histidine [cytosol] + Phosphate [cytosol]
   Genes: hisP [SDY_2505] and hisJ [SDY_2508] and hisM [SDY_2506] and hisQ [SDY_2507]

128. L-histidine reversible transport via proton symport (periplasm)
   H+ [periplasm] + L-Histidine [periplasm] <=> H+ [cytosol] + L-Histidine [cytosol]
   Genes: aroP [SDY_0142]

129. L-homoserineserine efflux via proton symport
   H+ [periplasm] + L-Homoserine [cytosol] => H+ [cytosol] + L-Homoserine [periplasm]
   Genes: rhtA or yigK [SDY_3919]

130. Hypoxanthine transport (periplasm)
   Hypoxanthine [periplasm] <=> Hypoxanthine [cytosol]

131. L-isoleucine transport via ABC system (periplasm)
   ATP [cytosol] + H2O [cytosol] + L-Isoleucine [periplasm] => ADP [cytosol] + H+ [cytosol] + L-Isoleucine [cytosol] + Phosphate [cytosol]
   Genes: livJ [SDY_3611] and livG [SDY_3604] and livF [SDY_3603] and livH [SDY_3606] and livM [SDY_3605]

132. L-isoleucine reversible transport via proton symport (periplasm)
   H+ [periplasm] + L-Isoleucine [periplasm] <=> H+ [cytosol] + L-Isoleucine [cytosol]
   Genes: brnQ [SDY_0336]

133. Indole transport via proton symport, reversible (periplasm)
   H+ [periplasm] + Indole [periplasm] <=> H+ [cytosol] + Indole [cytosol]
   Genes: mtr [SDY_3340]

134. Inosine transport in via proton symport (periplasm)
   H+ [periplasm] + Inosine [periplasm] => H+ [cytosol] + Inosine [cytosol]
   Genes: nupG [SDY_3108]

135. Isethionate transport via ABC system (periplasm)
   ATP [cytosol] + H2O [cytosol] + Isethionic acid [periplasm] => ADP [cytosol] + H+ [cytosol] + Isethionic acid [cytosol] + Phosphate [cytosol]
   Genes: (tauB [SDY_0504] and tauA [SDY_0505] and tauC [SDY_0503]) or (ycbE [SDY_2324] and ycbO [SDY_2320] and ycbM [SDY_2323])

136. KDO(2)-lipid IV A transport via ABC system (periplasm)
   ATP [cytosol] + H2O [cytosol] + KDO(2)-lipid IV(A) [cytosol] => ADP [cytosol] + H+ [cytosol] + KDO(2)-lipid IV(A) [periplasm] + Phosphate [cytosol]
   Genes: msbA [SDY_2344]

137. L-lactate reversible transport via proton symport (periplasm)
   H+ [periplasm] + L-Lactate [periplasm] <=> H+ [cytosol] + L-Lactate [cytosol]
   Genes: lldP [SDY_4036]

138. L-alanyl-D-glutamate transport in via proton symport (periplasm)
   L-alanine-D-glutamate [periplasm] + H+ [periplasm] => L-alanine-D-glutamate [cytosol] + H+ [cytosol]
   Genes: yjdL [SDY_4467] or ydgR [SDY_1857] or yhiP [SDY_3566] or dtpD

139. L-alanyl-L-glutamate transport in via proton symport (periplasm)
   L-alanine-L-glutamate [periplasm] + H+ [periplasm] => L-alanine-L-glutamate [cytosol] + H+ [cytosol]
   Genes: yjdL [SDY_4467] or ydgR [SDY_1857] or yhiP [SDY_3566] or dtpD

140. Lactose transport via proton aniport (periplasm)
   H+ [periplasm] + Lactose [cytosol] => H+ [cytosol] + Lactose [periplasm]
   Genes: yeiO [SDY_0909] or ydeA [SDY_1599]

141. L-leucine transport via ABC system (periplasm)
   ATP [cytosol] + H2O [cytosol] + L-Leucine [periplasm] => ADP [cytosol] + H+ [cytosol] + L-Leucine [cytosol] + Phosphate [cytosol]
   Genes: (livJ [SDY_3611] and livG [SDY_3604] and livF [SDY_3603] and livH [SDY_3606] and livM [SDY_3605]) or (livK [SDY_3607] and livG [SDY_3604] and livF [SDY_3603] and livH [SDY_3606] and livM [SDY_3605])